A KEGG organism pathway
Organism: Mesomycoplasma hyopneumoniae 168-L (Prokaryotes > Bacteria > Mycoplasmatota > Mesomycoplasma)
Derived from the reference map by orthology, which does not show that the pathway is active here.

Reactions
- L-Alanine => L-Alanyl-tRNA. ATP + L-Alanine + tRNA(Ala) <=> AMP + Diphosphate + L-Alanyl-tRNA (R03038, EC 6.1.1.7). Catalysed by alanyl-tRNA synthetase: MHP168L_200.
- L-Arginine => L-Arginyl-tRNA(Arg). ATP + L-Arginine + tRNA(Arg) <=> AMP + Diphosphate + L-Arginyl-tRNA(Arg) (R03646, EC 6.1.1.19). Catalysed by arginyl-tRNA synthetase: MHP168L_013.
- L-Asparagine => L-Asparaginyl-tRNA(Asn). ATP + L-Asparagine + tRNA(Asn) <=> AMP + Diphosphate + L-Asparaginyl-tRNA(Asn) (R03648, EC 6.1.1.22). Catalysed by asparaginyl-tRNA synthetase: MHP168L_426, MHP168L_507.
- L-Asparaginyl-tRNA(Asn) => L-Aspartyl-tRNA(Asn). L-Asparaginyl-tRNA(Asn) + L-Glutamate + Orthophosphate + ADP <=> L-Aspartyl-tRNA(Asn) + L-Glutamine + ATP + H2O (R04212, EC 6.3.5.6). Catalysed by aspartyl-tRNA(Asn)/glutamyl-tRNA(Gln) amidotransferase subunit A: MHP168L_025; aspartyl-tRNA(Asn)/glutamyl-tRNA(Gln) amidotransferase subunit B: MHP168L_026.
- L-Cysteine => L-Cysteinyl-tRNA(Cys). ATP + L-Cysteine + tRNA(Cys) <=> AMP + Diphosphate + L-Cysteinyl-tRNA(Cys) (R03650, EC 6.1.1.16). Catalysed by cysteinyl-tRNA synthetase: MHP168L_650.
- L-Glutamate => L-Glutamyl-tRNA(Gln). ATP + L-Glutamate + tRNA(Gln) <=> AMP + Diphosphate + L-Glutamyl-tRNA(Gln) (R03651, EC 6.1.1.24). Catalysed by nondiscriminating glutamyl-tRNA synthetase: MHP168L_162.
- Glutaminyl-tRNA => L-Glutamyl-tRNA(Gln). Glutaminyl-tRNA + L-Glutamate + Orthophosphate + ADP <=> L-Glutamyl-tRNA(Gln) + L-Glutamine + ATP + H2O (R03905, EC 6.3.5.7). Catalysed by aspartyl-tRNA(Asn)/glutamyl-tRNA(Gln) amidotransferase subunit A: MHP168L_025; aspartyl-tRNA(Asn)/glutamyl-tRNA(Gln) amidotransferase subunit B: MHP168L_026.
- Glycine => Glycyl-tRNA(Gly). ATP + Glycine + tRNA(Gly) <=> AMP + Diphosphate + Glycyl-tRNA(Gly) (R03654, EC 6.1.1.14). Catalysed by glycyl-tRNA synthetase: MHP168L_058.
- L-Histidine => L-Histidyl-tRNA(His). ATP + L-Histidine + tRNA(His) <=> AMP + Diphosphate + L-Histidyl-tRNA(His) (R03655, EC 6.1.1.21). Catalysed by histidyl-tRNA synthetase: MHP168L_260.
- L-Isoleucine => L-Isoleucyl-tRNA(Ile). ATP + L-Isoleucine + tRNA(Ile) <=> AMP + Diphosphate + L-Isoleucyl-tRNA(Ile) (R03656, EC 6.1.1.5). Catalysed by isoleucyl-tRNA synthetase: MHP168L_029.
- L-Leucine => L-Leucyl-tRNA. ATP + L-Leucine + tRNA(Leu) <=> AMP + Diphosphate + L-Leucyl-tRNA (R03657, EC 6.1.1.4). Catalysed by leucyl-tRNA synthetase: MHP168L_657.
- L-Lysine => L-Lysyl-tRNA. ATP + L-Lysine + tRNA(Lys) <=> AMP + Diphosphate + L-Lysyl-tRNA (R03658, EC 6.1.1.6). Catalysed by lysyl-tRNA synthetase, class II: MHP168L_206.
- L-Methionine => L-Methionyl-tRNA. ATP + L-Methionine + tRNA(Met) <=> AMP + Diphosphate + L-Methionyl-tRNA (R03659, EC 6.1.1.10). Catalysed by methionyl-tRNA synthetase: MHP168L_402.
- L-Phenylalanine => L-Phenylalanyl-tRNA(Phe). ATP + L-Phenylalanine + tRNA(Phe) <=> AMP + Diphosphate + L-Phenylalanyl-tRNA(Phe) (R03660, EC 6.1.1.20). Catalysed by phenylalanyl-tRNA synthetase alpha chain: MHP168L_294; phenylalanyl-tRNA synthetase beta chain: MHP168L_295.
- L-Proline => L-Prolyl-tRNA(Pro). ATP + L-Proline + tRNA(Pro) <=> AMP + Diphosphate + L-Prolyl-tRNA(Pro) (R03661, EC 6.1.1.15). Catalysed by prolyl-tRNA synthetase: MHP168L_410.
- L-Serine => L-Seryl-tRNA(Ser). ATP + L-Serine + tRNA(Ser) <=> AMP + Diphosphate + L-Seryl-tRNA(Ser) (R03662, EC 6.1.1.11). Catalysed by seryl-tRNA synthetase: MHP168L_272.
- L-Threonine => L-Threonyl-tRNA(Thr). ATP + L-Threonine + tRNA(Thr) <=> AMP + Diphosphate + L-Threonyl-tRNA(Thr) (R03663, EC 6.1.1.3). Catalysed by threonyl-tRNA synthetase: MHP168L_597.
- L-Tryptophan => L-Tryptophanyl-tRNA(Trp). ATP + L-Tryptophan + tRNA(Trp) <=> AMP + Diphosphate + L-Tryptophanyl-tRNA(Trp) (R03664, EC 6.1.1.2). Catalysed by tryptophanyl-tRNA synthetase: MHP168L_598.
- L-Valine => L-Valyl-tRNA(Val). ATP + L-Valine + tRNA(Val) <=> AMP + Diphosphate + L-Valyl-tRNA(Val) (R03665, EC 6.1.1.9). Catalysed by valyl-tRNA synthetase: MHP168L_702.
- L-Aspartate => L-Aspartyl-tRNA(Asp). tRNA(Asp) + L-Aspartate + ATP <=> L-Aspartyl-tRNA(Asp) + Diphosphate + AMP (R05577, EC 6.1.1.12). Catalysed by aspartyl-tRNA synthetase: MHP168L_261.
- L-Glutamate => L-Glutamyl-tRNA(Glu). tRNA(Glu) + L-Glutamate + ATP <=> L-Glutamyl-tRNA(Glu) + Diphosphate + AMP (R05578, EC 6.1.1.24). Catalysed by nondiscriminating glutamyl-tRNA synthetase: MHP168L_162.
- L-Serine => L-Seryl-tRNA(Sec). ATP + L-Serine + tRNA(Sec) <=> AMP + Diphosphate + L-Seryl-tRNA(Sec) (R08218, EC 6.1.1.11). Catalysed by seryl-tRNA synthetase: MHP168L_272.

Other genes on the map
- MHP168L_t007: tRNA-Ala [K14218]
- MHP168L_t009: tRNA-Arg [K14219]
- MHP168L_t021: tRNA-Arg [K14219]
- MHP168L_t016: tRNA-Asn [K14220]
- MHP168L_t002: tRNA-Asp [K14221]
- MHP168L_t022: tRNA-Cys [K14222]
- MHP168L_t024: tRNA-Gln [K14223]
- MHP168L_t017: tRNA-Glu [K14224]
- MHP168L_t028: tRNA-Gly [K14225]
- MHP168L_t013: tRNA-His [K14226]
- MHP168L_t030: tRNA-Ile [K14227]
- MHP168L_t020: tRNA-Leu [K14228]
- MHP168L_t012: tRNA-Leu [K14228]
- MHP168L_t014: tRNA-Leu [K14228]
- MHP168L_t026: tRNA-Leu [K14228]
- MHP168L_t015: tRNA-Lys [K14229]
- MHP168L_t005: tRNA-Met [K14230]
- MHP168L_t003: tRNA-Met [K14230]
- MHP168L_t006: tRNA-Met [K14230]
- MHP168L_t001: tRNA-Phe [K14231]
- MHP168L_t008: tRNA-Pro [K14232]
- MHP168L_t027: tRNA-Ser [K14233]
- MHP168L_t004: tRNA-Ser [K14233]
- MHP168L_t029: tRNA-Ser [K14233]
- MHP168L_t019: tRNA-Thr [K14234]
- MHP168L_t025: tRNA-Thr [K14234]
- MHP168L_t010: tRNA-Trp [K14235]
- MHP168L_t023: tRNA-Tyr [K14236]
- MHP168L_t018: tRNA-Val [K14237]
- MHP168L_t011: tRNA-Sec [K14238]

Name of this pathway: Aminoacyl-tRNA biosynthesis - Mesomycoplasma hyopneumoniae 168-L
KEGG pathway mhyl00970
Class: Genetic Information Processing > Translation
